HOT1A3_annotate_genome_nogap_model_SEED_model (wosnat/HOT1A3-model): Retinol metabolism
Organism: an organism or community that the file does not name
4 reactions and 7 genes.
The model file names no subsystems; reactions are grouped by the subsystem or pathway that their identifiers have in BiGG, VMH, KEGG or MetaCyc, so a group may be only a fragment of its pathway.

reaction | equation | compartment | EC | gene rule | PMID
Palmitoyl-CoA:retinol O-acyltransferase | Palmitoyl-CoA + Retinol => CoA + Retinol palmitate | cytosol_0 | 2.3.1.76 | ACZ81_RS07135 | -
Acyl-CoA:retinol O-acyltransferase | Retinol + Acyl-CoA => CoA + H+ + Retinyl ester | cytosol_0 | 2.3.1.76 | ACZ81_RS07135 | -
Retinol:NAD+ oxidoreductase | NAD + Retinol <=> NADH + H+ + Retinal | cytosol_0 | 1.1.1.1, 1.1.1.105 | ACZ81_RS08955 or ACZ81_RS07000 or ACZ81_RS01595 or ACZ81_RS02770 or ACZ81_RS07295 or ACZ81_RS15785 | -
Palmitoyl-CoA:retinol O-acyltransferase | Palmitoyl-CoA + 11-cis-Retinol => CoA + 11-cis-Retinyl palmitate | cytosol_0 | 2.3.1.76 | ACZ81_RS07135 | -